173675.0 (lanl/friendlyNets): biotin biosynthesis I
Organism: Sphingopyxis witflariensis
8 reactions and 7 genes.
The model file names no subsystems; reactions are grouped by the subsystem or pathway that their identifiers have in BiGG, VMH, KEGG or MetaCyc, so a group may be only a fragment of its pathway.

1. 3-oxo-glutaryl-[acp] methyl ester synthase (rxn47768_c0)
   Malonyl-acp-methyl-ester + Malonyl-acyl-carrierprotein- <-> CO2 + ACP + 3-Ketoglutaryl-ACP-methyl-ester  (cytosol)
   Genes: WP_088473083.1

2. 3-oxo-glutaryl-[acp] methyl ester reductase (rxn21857_c0), EC 1.1.1.100
   3-Ketoglutaryl-ACP-methyl-ester + NADPH + H+ <-> 3-Hydroxyglutaryl-ACP-methyl-ester + NADP  (cytosol)
   Genes: WP_088471625.1

3. RXN-11477 (rxn21858_c0), EC 4.2.1.59
   3-Hydroxyglutaryl-ACP-methyl-ester -> H2O + Enoylglutaryl-ACP-methyl-esters  (cytosol)
   Genes: WP_088473252.1

4. RXN-11478 (rxn21859_c0), EC 1.3.1.10
   Enoylglutaryl-ACP-methyl-esters + NADPH + H+ <-> Glutaryl-ACP-methyl-esters + NADP  (cytosol)
   Genes: WP_088472993.1

5. 3-oxo-pimeloyl-[acp] methyl ester reductase (rxn21861_c0), EC 1.1.1.100
   3-Ketopimeloyl-ACP-methyl-esters + NADPH + H+ <-> NADP + 3-hydroxypimeloyl-ACP-methyl-esters  (cytosol)
   Genes: WP_088473382.1 or WP_088473890.1 or WP_088471625.1

6. RXN-11481 (rxn21862_c0), EC 4.2.1.59
   3-hydroxypimeloyl-ACP-methyl-esters -> H2O + Enoylpimeloyl-ACP-methyl-esters  (cytosol)
   Genes: WP_088473252.1

7. RXN-11482 (rxn21863_c0), EC 1.3.1.10
   Enoylpimeloyl-ACP-methyl-esters + NADPH + H+ <-> O-[S-(6-methoxycarbonylhexanoyl)pantetheine-4'-phosphoryl]-L-serine(1-) residue + NADP  (cytosol)
   Genes: WP_088472993.1

8. biotin synthase (rxn17731_c0), EC 2.8.1.6
   2 S-Adenosyl-L-methionine + L-Cysteine + Dethiobiotin -> L-Alanine + 2 L-Methionine + BIOT + 2 5'-Deoxyadenosine  (cytosol)
   Genes: WP_088471226.1